Cardiolipin Biosynthesis CL(16:1(9Z)/18:2(9Z,12Z)/20:4(5Z,8Z,11Z,14Z)/22:6(4Z,7Z,10Z,13Z,16Z,19Z)) (SMP0641196)

Organism: Rattus norvegicus
Category: Metabolite Pathway / Metabolic

Description
Cardiolipin (CL) is an important component of the inner mitochondrial membrane where it constitutes about 20% of the total lipid composition. It is essential for the optimal function of numerous enzymes that are involved in mitochondrial energy metabolism (Wikipedia). Cardiolipin biosynthesis occurs mainly in the mitochondria, but there also exists an alternative synthesis route for CDP-diacylglycerol that takes place in the endoplasmic reticulum. This second route may supplement this pathway. All membrane-localized enzymes are coloured dark green in the image. First, dihydroxyacetone phosphate (or glycerone phosphate) from glycolysis is used by the cytosolic enzyme glycerol-3-phosphate dehydrogenase [NAD(+)] to synthesize sn-glycerol 3-phosphate. Second, the mitochondrial outer membrane enzyme glycerol-3-phosphate acyltransferase esterifies an acyl-group to the sn-1 position of sn-glycerol 3-phosphate to form 1-acyl-sn-glycerol 3-phosphate (lysophosphatidic acid or LPA). Third, the enzyme 1-acyl-sn-glycerol-3-phosphate acyltransferase converts LPA into phosphatidic acid (PA or 1,2-diacyl-sn-glycerol 3-phosphate) by esterifying an acyl-group to the sn-2 position of the glycerol backbone. PA is then transferred to the inner mitochondrial membrane to continue cardiolipin synthesis. Fourth, magnesium-dependent phosphatidate cytidylyltransferase catalyzes the conversion of PA into CDP-diacylglycerol. Fifth, CDP-diacylglycerol--glycerol-3-phosphate 3-phosphatidyltransferase synthesizes phosphatidylglycerophosphate (PGP). Sixth, phosphatidylglycerophosphatase and protein-tyrosine phosphatase dephosphorylates PGP to form phosphatidylglycerol (PG). Last, cardiolipin synthase catalyzes the synthesis of cardiolipin by transferring a phosphatidyl group from a second CDP-diacylglycerol to PG. It requires a divalent metal cation cofactor.

References
PMID 15057822, PMID 22673903, PMID 15489334, PMID 15632090